One subsystem of Lactobacillus delbrueckii subsp. lactis strain CNRZ327 (Tjmoutinho/Lactobacillus), a genome-scale metabolic model of Lactobacillus delbrueckii subsp. lactis: 6 reactions.
The model file names no subsystems; reactions are grouped by the subsystem or pathway that their identifiers have in BiGG, VMH, KEGG or MetaCyc, so a group may be only a fragment of its pathway.

reaction | equation | compartment | EC | gene rule | PMID
S-adenosyl-L-methionine:3-(all-trans-octaprenyl)benzene-1,2-diol 2-O-methyltransferase | S-Adenosyl-L-methionine + 2-Octaprenyl-6-hydroxyphenol -> S-Adenosyl-homocysteine + H+ + 2-Octaprenyl-6-methoxyphenol | cytosol | 2.1.1.222 | - | -
rxn03397_c | S-Adenosyl-L-methionine + 2-Octaprenyl-6-methoxy-1,4-benzoquinone -> S-Adenosyl-homocysteine + H+ + 2-Octaprenyl-3-methyl-6-methoxy-1,4-benzoquinone | cytosol | 2.1.1.201 | - | -
2-Octaprenyl-3-methyl-6-methoxy-1,4-benzoquinone ,NADPH2:oxygen oxidoreductase | NADPH + O2 + H+ + 2-Octaprenyl-3-methyl-6-methoxy-1,4-benzoquinone -> H2O + NADP + 2-Octaprenyl-3-methyl-5-hydroxy-6-methoxy-1,4-benzoquinone | cytosol | 1.14.13.- | - | -
3-demethylubiquinone-9 3-o-methyltransferase | S-Adenosyl-L-methionine + 2-Octaprenyl-3-methyl-5-hydroxy-6-methoxy-1,4-benzoquinone -> S-Adenosyl-homocysteine + H+ + Ubiquinone-8 | cytosol | 2.1.1.64 | - | -
all-trans-octaprenyl-diphosphate:4-hydroxybenzoate 3-octaprenyltransferase | 4-Hydroxybenzoate + Farnesylfarnesylgeraniol -> PPi + H+ + 3-Octaprenyl-4-hydroxybenzoate | cytosol | 2.5.1.-, 2.5.1.39 | - | -
3-octaprenyl-4-hydroxybenzoate carboxy-lyase | H+ + 3-Octaprenyl-4-hydroxybenzoate -> CO2 + 2-Octaprenylphenol | cytosol | 4.1.1.- | - | -

Subsystem: Ubiquinone and other terpenoid-quinone biosynthesis